Others in Bacillus atrophaeus UCMB 5137
Subsystem of AGORA2 Bacillus atrophaeus UCMB 5137, a genome-scale metabolic model of Bacillus atrophaeus UCMB 5137, version 2.01. It holds 3 reactions and 5 genes.

- NG,NG-Dimethyl-L-arginine + H2O <-> L-citrulline + Dimethylamine in the cytosol. NG,NG-Dimethyl-L-arginine dimethylamidohydrolase (EC 3.5.3.18), encoded by D068_RS04705.
- ATP + Dephospho-CoA + H+ <-> Adenine + 2-(5-triphosphoribosyl)-3-dephospho-CoA in the cytosol. triphosphoribosyl-dephospho-CoA synthase, encoded by D068_RS05960 or D068_RS17275 or upp.
- H2O + Peptide-L-methionine + Oxidized thioredoxin <-> Peptide-L-methionine (R)-S-oxide + Reduced thioredoxin in the cytosol. Peptide-methionine thioredoxin-disulfide S-oxidoreductase, encoded by D068_RS08430.

Genes: D068_RS04705, D068_RS05960, D068_RS17275, upp, D068_RS08430